D-galactose degradation IV in Turicimonas muris
Subsystem of YL45 (AGStecher/OMM12-Resource), a genome-scale metabolic model of Turicimonas muris. It holds 26 reactions and 1 gene.

- NAD + Glycerol ⇌ H+ + NADH + D-Glyceraldehyde in the cytosol. Glycerol:NAD+ oxidoreductase (EC 1.1.1.21, 1.1.1.139), encoded by QQQ97131_1.
- NADP + Glycerol ⇌ H+ + NADPH + D-Glyceraldehyde in the cytosol. Glycerol:NADP+ oxidoreductase (EC 1.1.1.2), encoded by QQQ97131_1.
- NADP + Xylitol ⇌ H+ + NADPH + Xylose in the cytosol. Xylitol:NADP+ oxidoreductase (EC 1.1.1.21, 1.1.1.139), encoded by QQQ97131_1.
- NAD + L-Lyxitol ⇌ H+ + NADH + L-Arabinose in the cytosol. L-Arabitol:NAD+ 1-oxidoreductase (EC 1.1.1.21, 1.1.1.139), encoded by QQQ97131_1.
- NADP + L-Lyxitol ⇌ H+ + NADPH + L-Arabinose in the cytosol. L-Arabitol:NADP+ 1-oxidoreductase (EC 1.1.1.21, 1.1.1.139), encoded by QQQ97131_1.
- NADP + Sorbitol ⇌ H+ + NADPH + D-Glucose in the cytosol. D-Glucitol:NADP+ 1-oxidoreductase (EC 1.1.1.21, 1.1.1.139), encoded by QQQ97131_1.
- NADP + 1,2-Propanediol ⇌ H+ + NADPH + Lactaldehyde in the cytosol. Propane-1,2-diol:NAD+ 1-oxidoreductase (EC 1.1.1.21, 1.1.1.139), encoded by QQQ97131_1.
- NAD + Lactaldehyde ⇌ H+ + NADH + 2-Oxopropanal in the cytosol. Lactaldehyde:NAD+ 1-oxidoreductase (EC 1.1.1.21, 1.1.1.139), encoded by QQQ97131_1.
- NAD + D-Lactaldehyde ⇌ H+ + NADH + 2-Oxopropanal in the cytosol. (R)-Lactaldehyde:NAD+ oxidoreductase (EC 1.1.1.21, 1.1.1.139), encoded by QQQ97131_1.
- NAD + L-Lactaldehyde ⇌ H+ + NADH + 2-Oxopropanal in the cytosol. Lactaldehyde:NAD+ 1-oxidoreductase (EC 1.1.1.21, 1.1.1.139), encoded by QQQ97131_1.
- NAD + Alditol ⇌ H+ + NADH + Aldose in the cytosol. Alditol:NAD+ 1-oxidoreductase (EC 1.1.1.21, 1.1.1.139), encoded by QQQ97131_1.
- NADP + Alditol ⇌ H+ + NADPH + Aldose in the cytosol. Alditol:NADP+ 1-oxidoreductase (EC 1.1.1.21, 1.1.1.139), encoded by QQQ97131_1.
- H+ + NADH + Galactose ⇌ NAD + Dulcose in the cytosol. galactitol:NAD+ 1-oxidoreductase (EC 1.1.1.21, 1.1.1.139), encoded by QQQ97131_1.
- H+ + NADPH + Galactose ⇌ NADP + Dulcose in the cytosol. galactitol:NADP+ 1-oxidoreductase (EC 1.1.1.21, 1.1.1.139), encoded by QQQ97131_1.
- H+ + NADH + beta D-Galactose ⇌ NAD + Dulcose in the cytosol. galactitol:NAD+ 1-oxidoreductase (EC 1.1.1.21, 1.1.1.139), encoded by QQQ97131_1.
- H+ + NADH + alpha-D-Galactose ⇌ NAD + Dulcose in the cytosol. galactitol:NAD+ 1-oxidoreductase (EC 1.1.1.21, 1.1.1.139), encoded by QQQ97131_1.
- H+ + NADPH + beta D-Galactose ⇌ NADP + Dulcose in the cytosol. galactitol:NADP+ 1-oxidoreductase (EC 1.1.1.21, 1.1.1.139), encoded by QQQ97131_1.
- H+ + NADPH + alpha-D-Galactose ⇌ NADP + Dulcose in the cytosol. galactitol:NADP+ 1-oxidoreductase (EC 1.1.1.21, 1.1.1.139), encoded by QQQ97131_1.
- NADP + Xylitol ⇌ H+ + NADPH + alpha-D-Xylose in the cytosol. xylitol:NADP+ oxidoreductase (EC 1.1.1.21, 1.1.1.139), encoded by QQQ97131_1.
- NADP + Xylitol ⇌ H+ + NADPH + beta-D-Xylose in the cytosol. xylitol:NADP+ oxidoreductase (EC 1.1.1.21, 1.1.1.139), encoded by QQQ97131_1.
- NAD + L-Lyxitol ⇌ H+ + NADH + beta-L-Arabinose in the cytosol. L-Arabitol:NAD+ 1-oxidoreductase (EC 1.1.1.21, 1.1.1.139), encoded by QQQ97131_1.
- NADP + L-Lyxitol ⇌ H+ + NADPH + beta-L-Arabinose in the cytosol. L-Arabitol:NADP+ 1-oxidoreductase (EC 1.1.1.21, 1.1.1.139), encoded by QQQ97131_1.
- NAD + L-Lyxitol ⇌ H+ + NADH + alpha-L-Arabinose in the cytosol. L-Arabitol:NAD+ 1-oxidoreductase (EC 1.1.1.21, 1.1.1.139), encoded by QQQ97131_1.
- NADP + L-Lyxitol ⇌ H+ + NADPH + alpha-L-Arabinose in the cytosol. L-Arabitol:NADP+ 1-oxidoreductase (EC 1.1.1.21, 1.1.1.139), encoded by QQQ97131_1.
- NADP + (2S)-propane-1,2-diol ⇌ H+ + NADPH + L-Lactaldehyde in the cytosol. Propane-1,2-diol:NAD+ 1-oxidoreductase (EC 1.1.1.21, 1.1.1.139), encoded by QQQ97131_1.
- NADP + (R)-1,2-Propanediol ⇌ H+ + NADPH + D-Lactaldehyde in the cytosol. Propane-1,2-diol:NAD+ 1-oxidoreductase (EC 1.1.1.21, 1.1.1.139), encoded by QQQ97131_1.